Thiamine metabolism in Mediterraneibacter gnavus
Subsystem of 33038.0 (lanl/friendlyNets), a genome-scale metabolic model of Mediterraneibacter gnavus. It holds 8 reactions and 7 genes.
The model file names no subsystems; reactions are grouped by the subsystem or pathway that their identifiers have in BiGG, VMH, KEGG or MetaCyc, so a group may be only a fragment of its pathway.

reaction | equation | compartment | EC | gene rule | PMID
ATP:4-amino-5-hydroxymethyl-2-methylpyrimidine 5-phosphotransferase | Toxopyrimidine + ATP => 4-Amino-5-phosphomethyl-2-methylpyrimidine + ADP + H+ | cytosol | 2.7.1.49 | QRT31787.1 | -
ATP:4-amino-2-methyl-5-phosphomethylpyrimidine phosphotransferase | ATP + H+ + 4-Amino-5-phosphomethyl-2-methylpyrimidine => ADP + 4-Amino-2-methyl-5-diphosphomethylpyrimidine | cytosol | 2.7.4.7 | QRT31787.1 | -
2-methyl-4-amino-5-hydroxymethylpyrimidine-diphosphate:4-methyl-5-(2-phosphoethyl)-thiazole 2-methyl-4-aminopyridine-5-methenyltransferase | 4-Methyl-5--2-phosphoethyl-thiazole + 4-Amino-2-methyl-5-diphosphomethylpyrimidine => Thiamine phosphate + PPi | cytosol | 2.5.1.3 | QRT29548.1 | -
thiamine-phosphate diphosphorylase | 2-(2-Carboxy-4-methylthiazol-5-yl)ethyl phosphate + 2 H+ + 4-Amino-2-methyl-5-diphosphomethylpyrimidine => CO2 + PPi + Thiamine phosphate | cytosol | 2.5.1.3 | QRT29548.1 | -
thiC (gene name) | S-Adenosyl-L-methionine + AIR <=> CO + Formate + L-Methionine + H+ + 4-Amino-5-phosphomethyl-2-methylpyrimidine + 5'-Deoxyadenosine | cytosol | 4.1.99.17 | QRT31133.1 | -
ATP:thiamine diphosphotransferase | Thiamin + ATP => TPP + AMP + H+ | cytosol | 2.7.6.2 | QRT29504.1 | -
1-Deoxy-D-xylulose-5-phosphate pyruvate-lyase (carboxylating) | Pyruvate + H+ + Glyceraldehyde3-phosphate => CO2 + 1-deoxy-D-xylulose5-phosphate | cytosol | 2.2.1.7 | QRT30279.1 or QRT29147.1 | -
ATP:4-methyl-5-(2-hydroxyethyl)-thiazole 2-phosphotransferase | 4-Methyl-5--2-hydroxyethyl-thiazole + ATP => ADP + H+ + 4-Methyl-5--2-phosphoethyl-thiazole | cytosol | 2.7.1.50 | QRT29549.1 | -

Genes: QRT29548.1, QRT31787.1, QRT29504.1, QRT30279.1, QRT29147.1, QRT29549.1, QRT31133.1